A KEGG organism pathway
Organism: Pseudomonas cannabina pv. alisalensis (Prokaryotes > Bacteria > other Gammaproteobacteria > Pseudomonas) (part 7 of 9)
The steps and any description are KEGG's general ones. This genome's genes are matched to them by orthology.

## Further reactions
- Glyoxylate <=> Glycolate. Glycolate + Acceptor <=> Glyoxylate + Reduced acceptor (R00476, EC 1.1.99.14). Catalysed by glycolate dehydrogenase FAD-linked subunit: glcD; glycolate dehydrogenase FAD-binding subunit: glcE; glycolate dehydrogenase iron-sulfur subunit: glcF.
- Glycolaldehyde <=> Glycolate. Glycolaldehyde + NAD+ + H2O <=> Glycolate + NADH + H+ (R01333, EC 1.2.1.21). Catalysed by lactaldehyde dehydrogenase / glycolaldehyde dehydrogenase: aldA (JGS08_15585).
- Pyridoxine <=> Pyridoxine phosphate. ATP + Pyridoxine <=> ADP + Pyridoxine phosphate (R01909, EC 2.7.1.35). Catalysed by pyridoxine kinase: pdxY (JGS08_26390).
- Hydroxypyruvate <=> 2-Hydroxy-3-oxopropanoate (R01394, EC 5.3.1.22). Catalysed by hydroxypyruvate isomerase: JGS08_20875.
- Glycine <=> L-Threonine. L-Threonine <=> Glycine + Acetaldehyde (R00751, EC 4.1.2.48). Catalysed by threonine aldolase: JGS08_01040, ltaE (JGS08_07020).
- Oxaloacetate <=> Pyruvate. Oxaloacetate <=> Pyruvate + CO2 (R00217, EC 4.1.1.112). Catalysed by oxaloacetate decarboxylase: JGS08_18535.
- Acetate <=> Acetyl adenylate. ATP + Acetate <=> Diphosphate + Acetyl adenylate (R00316, EC 6.2.1.1). Catalysed by acetyl-CoA synthetase: acs.
- Acetyl adenylate <=> Acetyl-CoA. Acetyl adenylate + CoA <=> AMP + Acetyl-CoA (R00236, EC 6.2.1.1). Catalysed by acetyl-CoA synthetase: acs.
- Acetaldehyde <=> Acetate. Acetaldehyde + NAD+ + H2O <=> Acetate + NADH + H+ (R00710, EC 1.2.1.3). Catalysed by aldehyde dehydrogenase (NAD+): JGS08_09875, JGS08_18355.
- Acetaldehyde <=> Acetate. Acetaldehyde + NADP+ + H2O <=> Acetate + NADPH + H+ (R00711, EC 1.2.1.-). Catalysed by aldehyde dehydrogenase: JGS08_22770.
- Methylphosphonate <=> alpha-D-Ribose 1-methylphosphonate 5-triphosphate. ATP + Methylphosphonate <=> alpha-D-Ribose 1-methylphosphonate 5-triphosphate + Adenine (R10185, EC 2.7.8.37). Catalysed by alpha-D-ribose 1-methylphosphonate 5-triphosphate synthase subunit PhnL: phnL (JGS08_15270); alpha-D-ribose 1-methylphosphonate 5-triphosphate synthase subunit PhnI: JGS08_15285; alpha-D-ribose 1-methylphosphonate 5-triphosphate synthase subunit PhnH: phnH (JGS08_15290); alpha-D-ribose 1-methylphosphonate 5-triphosphate synthase subunit PhnG: phnG (JGS08_15295).
- alpha-D-Ribose 1-methylphosphonate 5-triphosphate <=> alpha-D-Ribose 1-methylphosphonate 5-phosphate. alpha-D-Ribose 1-methylphosphonate 5-triphosphate + H2O <=> alpha-D-Ribose 1-methylphosphonate 5-phosphate + Diphosphate (R10186, EC 3.6.1.63). Catalysed by alpha-D-ribose 1-methylphosphonate 5-triphosphate diphosphatase: JGS08_15265.
- alpha-D-Ribose 1-methylphosphonate 5-phosphate <=> alpha-D-Ribose 1,2-cyclic phosphate 5-phosphate. alpha-D-Ribose 1-methylphosphonate 5-phosphate + S-Adenosyl-L-methionine + Reduced acceptor <=> alpha-D-Ribose 1,2-cyclic phosphate 5-phosphate + Methane + L-Methionine + 5'-Deoxyadenosine + Acceptor (R10204, EC 4.7.1.1). Catalysed by alpha-D-ribose 1-methylphosphonate 5-phosphate C-P lyase: JGS08_15280.
- alpha-D-Ribose 1,2-cyclic phosphate 5-phosphate <=> D-Ribose 1,5-bisphosphate. alpha-D-Ribose 1,2-cyclic phosphate 5-phosphate + H2O <=> D-Ribose 1,5-bisphosphate (R10205, EC 3.1.4.55). Catalysed by phosphoribosyl 1,2-cyclic phosphate phosphodiesterase: phnP (JGS08_15255).
- D-Ribose 1,5-bisphosphate <=> 5-Phospho-alpha-D-ribose 1-diphosphate. D-Ribose 1,5-bisphosphate + ATP <=> 5-Phospho-alpha-D-ribose 1-diphosphate + ADP (R06836, EC 2.7.4.23). Catalysed by ribose 1,5-bisphosphokinase: phnN (JGS08_15260).
- Methylglyoxal <=> Pyruvate. Methylglyoxal + NAD+ + H2O <=> Pyruvate + NADH + H+ (R00203, EC 1.2.1.22). Catalysed by lactaldehyde dehydrogenase / glycolaldehyde dehydrogenase: aldA.
- Pyruvate <=> Acetyl-CoA. Pyruvate + CoA + NAD+ <=> Acetyl-CoA + CO2 + NADH + H+ (R00209, EC 1.2.1.104). Catalysed by pyruvate dehydrogenase E1 component: aceE (JGS08_23890); dihydrolipoyl dehydrogenase: lpdA; pyruvate dehydrogenase E2 component (dihydrolipoyllysine-residue acetyltransferase): aceF (JGS08_23895).
- Pyruvate <=> L-Cysteine. L-Cysteine + H2O <=> Hydrogen sulfide + Pyruvate + Ammonia (R00782, EC 4.4.1.13). Catalysed by cysteine-S-conjugate beta-lyase: metC.
- L-Cystine <=> Thiocysteine. L-Cystine + H2O <=> Pyruvate + Ammonia + Thiocysteine (R02408, EC 4.4.1.13). Catalysed by cysteine-S-conjugate beta-lyase: metC.
- D-Alanine <=> D-Alanyl-D-alanine. ATP + 2 D-Alanine <=> ADP + Orthophosphate + D-Alanyl-D-alanine (R01150, EC 6.3.2.4). Catalysed by D-alanine-D-alanine ligase: ddlA (JGS08_20260), JGS08_21470.
- Pyruvate <=> Mercaptopyruvate. Mercaptopyruvate + Thioredoxin <=> Hydrogen sulfide + Pyruvate + Thioredoxin disulfide (R03105, EC 2.8.1.2). Catalysed by thiosulfate/3-mercaptopyruvate sulfurtransferase: JGS08_01090.
- D-Cysteine <=> Pyruvate. D-Cysteine + H2O <=> Hydrogen sulfide + Ammonia + Pyruvate (R01874, EC 4.4.1.15). Catalysed by D-cysteine desulfhydrase: JGS08_24340.
- Pyruvate <=> Acetate. Pyruvate + Ubiquinone + H2O <=> Acetate + Ubiquinol + CO2 (R03145, EC 1.2.5.1). Catalysed by pyruvate dehydrogenase (quinone): poxB (JGS08_14955).
- L-Cysteine + [Enzyme]-cysteine <=> [Enzyme]-S-sulfanylcysteine. [Enzyme]-cysteine + L-Cysteine <=> [Enzyme]-S-sulfanylcysteine + L-Alanine (R07460, EC 2.8.1.7). Catalysed by cysteine desulfurase: JGS08_00345, JGS08_10755, JGS08_18630.
- Phosphoenolpyruvate <=> Pyruvate. Nucleoside triphosphate + Pyruvate <=> NDP + Phosphoenolpyruvate (R02320, EC 2.7.1.40). Catalysed by pyruvate kinase: pyk.
- Oxaloacetate <=> L-Aspartate. L-Aspartate + H2O + Oxygen <=> Oxaloacetate + Ammonia + Hydrogen peroxide (R00357, EC 1.4.3.16). Catalysed by L-aspartate oxidase: nadB.
- 2-Oxoglutarate <=> Succinyl-CoA. 2-Oxoglutarate + CoA + NAD+ <=> Succinyl-CoA + CO2 + NADH + H+ (R08549, EC 1.2.1.105). Catalysed by 2-oxoglutarate dehydrogenase E1 component: JGS08_16830; dihydrolipoyl dehydrogenase: lpdA; 2-oxoglutarate dehydrogenase E2 component (dihydrolipoamide succinyltransferase): odhB.
- D-Glutamate <=> D-Glutamine. D-Glutamine + H2O <=> D-Glutamate + Ammonia (R01579, EC 3.5.1.2). Catalysed by glutaminase: glsB.
- 5'-Methylthioadenosine <=> 5'-S-Methyl-5'-thioinosine. 5'-Methylthioadenosine + H2O <=> 5'-S-Methyl-5'-thioinosine + Ammonia (R09660, EC 3.5.4.31). Catalysed by 5-methylthioadenosine/S-adenosylhomocysteine deaminase: JGS08_06510.
- 5'-S-Methyl-5'-thioinosine <=> S-Methyl-5-thio-D-ribose 1-phosphate. 5'-S-Methyl-5'-thioinosine + Orthophosphate <=> Hypoxanthine + S-Methyl-5-thio-D-ribose 1-phosphate (R09668, EC 2.4.2.44). Catalysed by 5'-methylthioinosine phosphorylase: JGS08_10500.
- 2-Methylpropanoyl-CoA <=> 2-Methylprop-2-enoyl-CoA. 2-Methylpropanoyl-CoA + Acceptor <=> 2-Methylprop-2-enoyl-CoA + Reduced acceptor (R02661, EC 1.3.8.7). Catalysed by acyl-CoA dehydrogenase: JGS08_13860.
- 2-Methylprop-2-enoyl-CoA <=> (S)-3-Hydroxyisobutyryl-CoA. 2-Methylprop-2-enoyl-CoA + H2O <=> (S)-3-Hydroxyisobutyryl-CoA (R04224, EC 4.2.1.17). Catalysed by enoyl-CoA hydratase: JGS08_11875; 3-hydroxyacyl-CoA dehydrogenase / enoyl-CoA hydratase / 3-hydroxybutyryl-CoA epimerase / enoyl-CoA isomerase: fadB.
- (S)-3-Hydroxyisobutyrate <=> (S)-Methylmalonate semialdehyde. (S)-3-Hydroxyisobutyrate + NAD+ <=> (S)-Methylmalonate semialdehyde + NADH + H+ (R05066, EC 1.1.1.31). Catalysed by 3-hydroxyisobutyrate dehydrogenase: JGS08_18360, mmsB (JGS08_22460).
- (S)-Methylmalonate semialdehyde <=> Propanoyl-CoA. (S)-Methylmalonate semialdehyde + CoA + NAD+ <=> Propanoyl-CoA + CO2 + NADH + H+ (R00935, EC 1.2.1.27). Catalysed by malonate-semialdehyde dehydrogenase (acetylating) / methylmalonate-semialdehyde dehydrogenase: JGS08_10545, JGS08_22465, JGS08_22535.
- (S)-Methylmalonate semialdehyde <=> Methylmalonate. (S)-Methylmalonate semialdehyde + NAD+ + H2O <=> Methylmalonate + NADH + H+ (R03869, EC 1.2.1.3). Catalysed by aldehyde dehydrogenase (NAD+): JGS08_09875, JGS08_18355.
- (S)-Methylmalonate semialdehyde <=> L-3-Aminoisobutanoate. L-Alanine + (S)-Methylmalonate semialdehyde <=> Pyruvate + L-3-Aminoisobutanoate (R04187, EC 2.6.1.18). Catalysed by beta-alanine--pyruvate transaminase: JGS08_22540.
- (S)-Methylmalonate semialdehyde <=> L-3-Aminoisobutanoate. L-3-Aminoisobutanoate + 2-Oxoglutarate <=> (S)-Methylmalonate semialdehyde + L-Glutamate (R04188, EC 2.6.1.22). Catalysed by 4-aminobutyrate aminotransferase / (S)-3-amino-2-methylpropionate transaminase / 5-aminovalerate transaminase: gabT.
- D-Phenylalanine <=> Phenylpyruvate. D-Phenylalanine + H2O + Quinone <=> Phenylpyruvate + Ammonia + Hydroquinone (R01374, EC 1.4.5.1). Catalysed by D-amino-acid dehydrogenase: dadA (JGS08_00055).
- Phenylpyruvate <=> 2-Hydroxyphenylacetate. Phenylpyruvate + Oxygen <=> 2-Hydroxyphenylacetate + CO2 (R01372, EC 1.13.11.27). Catalysed by 4-hydroxyphenylpyruvate dioxygenase: hppD.
- 2-Phenylacetamide <=> Phenylacetic acid. 2-Phenylacetamide + H2O <=> Phenylacetic acid + Ammonia (R02540, EC 3.5.1.4). Catalysed by amidase: JGS08_15245, JGS08_15480, JGS08_21150, JGS08_24760.
- L-Phenylalanine <=> N-Acetyl-L-phenylalanine. Acetyl-CoA + L-Phenylalanine <=> CoA + N-Acetyl-L-phenylalanine (R00693, EC 2.3.1.53). Catalysed by L-phenylalanine/L-methionine N-acetyltransferase: JGS08_14460.
- L-Phenylalanine <=> 2-Phenylacetamide. L-Phenylalanine + Oxygen <=> 2-Phenylacetamide + CO2 (R00698, EC 1.11.1.21). Catalysed by catalase-peroxidase: katG (JGS08_22150).
- L-Phenylalanine <=> L-Tyrosine. Tetrahydrobiopterin + L-Phenylalanine + Oxygen <=> Dihydrobiopterin + L-Tyrosine + H2O (R01795, EC 1.14.16.1). Catalysed by phenylalanine-4-hydroxylase: JGS08_06930.
- Mandelonitrile <=> Prunasin. Prunasin + H2O <=> Mandelonitrile + D-Glucose (R02558, EC 3.2.1.21). Catalysed by beta-glucosidase: JGS08_09660, JGS08_11155, JGS08_11845, bglX (JGS08_20945).
- Prunasin <=> Amygdalin. Prunasin + D-Glucose <=> Amygdalin + H2O (R02985, EC 3.2.1.21). Catalysed by beta-glucosidase: JGS08_09660, JGS08_11155, JGS08_11845, bglX.
- Quercetin <=> Isoquercitrin. Isoquercitrin + H2O <=> Quercetin + beta-D-Glucose (R13065, EC 3.2.1.21). Catalysed by beta-glucosidase: JGS08_09660, JGS08_11155, JGS08_11845, bglX.
- Feruloyl-CoA <=> 4-Hydroxy-3-methoxyphenyl-beta-hydroxypropanoyl-CoA. Feruloyl-CoA + H2O <=> 4-Hydroxy-3-methoxyphenyl-beta-hydroxypropanoyl-CoA (R05772, EC 4.1.2.61). Catalysed by feruloyl-CoA hydratase/lyase: JGS08_12745.
- 4-Hydroxy-3-methoxyphenyl-beta-hydroxypropanoyl-CoA <=> 4-Hydroxy-3-methoxy-benzaldehyde. 4-Hydroxy-3-methoxyphenyl-beta-hydroxypropanoyl-CoA <=> 4-Hydroxy-3-methoxy-benzaldehyde + Acetyl-CoA (R05773, EC 4.1.2.61). Catalysed by feruloyl-CoA hydratase/lyase: JGS08_12745.
- 4-Hydroxy-3-methoxy-benzaldehyde <=> Vanillate. 4-Hydroxy-3-methoxy-benzaldehyde + NAD+ + H2O <=> Vanillate + NADH + H+ (R05699, EC 1.2.1.67). Catalysed by vanillin dehydrogenase: JGS08_12750.
- Ferulate <=> Feruloyl-CoA. Ferulate + CoA + ATP <=> Feruloyl-CoA + Products of ATP breakdown (R05744, EC 6.2.1.34). Catalysed by trans-feruloyl-CoA synthase: JGS08_12755.
- 4-Coumaryl alcohol <=> p-Hydroxyphenyl lignin (R04007, EC 1.11.1.21). Catalysed by catalase-peroxidase: katG.
- Coniferyl alcohol <=> Guaiacyl lignin (R02596, EC 1.11.1.21). Catalysed by catalase-peroxidase: katG.
- Sinapyl alcohol <=> Syringyl lignin (R03919, EC 1.11.1.21). Catalysed by catalase-peroxidase: katG.
- Itaconate <=> Itaconyl-CoA. ATP + Itaconate + CoA <=> ADP + Orthophosphate + Itaconyl-CoA (R02404, EC 6.2.1.5). Catalysed by succinyl-CoA synthetase alpha subunit: sucD; succinyl-CoA synthetase beta subunit: sucC.
- 2-Deoxy-5-keto-D-gluconic acid 6-phosphate <=> 2-Deoxy-5-keto-D-gluconic acid. 2-Deoxy-5-keto-D-gluconic acid + ATP <=> 2-Deoxy-5-keto-D-gluconic acid 6-phosphate + ADP (R05661, EC 2.7.1.92). Catalysed by 5-dehydro-2-deoxygluconokinase: iolC (JGS08_10530).
- GTP <=> GMP. GTP + H2O <=> GMP + Diphosphate (R00426, EC 3.6.1.9). Catalysed by nucleoside triphosphate diphosphatase: mazG.
- GTP <=> Guanosine 3'-diphosphate 5'-triphosphate. ATP + GTP <=> AMP + Guanosine 3'-diphosphate 5'-triphosphate (R00429, EC 2.7.6.5). Catalysed by GTP pyrophosphokinase: relA (JGS08_06275); GTP diphosphokinase / guanosine-3',5'-bis(diphosphate) 3'-diphosphatase: spoT (JGS08_00190); GTP pyrophosphokinase: JGS08_00465.
- Guanosine 3'-diphosphate 5'-triphosphate <=> Guanosine 3',5'-bis(diphosphate). Guanosine 3'-diphosphate 5'-triphosphate + H2O <=> Guanosine 3',5'-bis(diphosphate) + Orthophosphate (R03409, EC 3.6.1.11, 3.6.1.40). Catalysed by exopolyphosphatase / guanosine-5'-triphosphate,3'-diphosphate pyrophosphatase: ppx (JGS08_00840).
- Guanosine 3',5'-bis(diphosphate) <=> GDP. Guanosine 3',5'-bis(diphosphate) + H2O <=> GDP + Diphosphate (R00336, EC 3.1.7.2). Catalysed by GTP diphosphokinase / guanosine-3',5'-bis(diphosphate) 3'-diphosphatase: spoT.
- GDP <=> GTP. GTP + Pyruvate <=> GDP + Phosphoenolpyruvate (R00430, EC 2.7.1.40). Catalysed by pyruvate kinase: pyk.
- GTP <=> 3',5'-Cyclic GMP. GTP <=> 3',5'-Cyclic GMP + Diphosphate (R00434, EC 4.6.1.1). Catalysed by adenylate cyclase, class 1: JGS08_25385.
- Guanine <=> GMP. GMP + Diphosphate <=> Guanine + 5-Phospho-alpha-D-ribose 1-diphosphate (R01229, EC 2.4.2.22, 2.4.2.8). Catalysed by hypoxanthine phosphoribosyltransferase: JGS08_05245; xanthine phosphoribosyltransferase: JGS08_00010.
- Xanthine <=> Xanthosine 5'-phosphate. Xanthosine 5'-phosphate + Diphosphate <=> Xanthine + 5-Phospho-alpha-D-ribose 1-diphosphate (R02142, EC 2.4.2.22, 2.4.2.8). Catalysed by hypoxanthine phosphoribosyltransferase: JGS08_05245; xanthine phosphoribosyltransferase: JGS08_00010.
- Xanthosine 5'-phosphate <=> Xanthosine. Xanthosine 5'-phosphate + H2O <=> Xanthosine + Orthophosphate (R02719, EC 3.1.3.5). Catalysed by 5'-nucleotidase: JGS08_16495; 5'/3'-nucleotidase: surE.
- Xanthosine <=> Xanthine. Xanthosine + Orthophosphate <=> Xanthine + alpha-D-Ribose 1-phosphate (R02297, EC 2.4.2.1). Catalysed by purine/pyrimidine-nucleoside phosphorylase: JGS08_17680.
- dGTP <=> dGMP. dGTP + H2O <=> dGMP + Diphosphate (R01855, EC 3.6.1.-). Catalysed by XTP/dITP diphosphohydrolase: rdgB (JGS08_24120).
- dGTP <=> Deoxyguanosine. dGTP + H2O <=> Deoxyguanosine + Triphosphate (R01856, EC 3.1.5.1). Catalysed by dGTPase: JGS08_16280.
- Deoxyguanosine <=> dGMP. dGMP + H2O <=> Deoxyguanosine + Orthophosphate (R01968, EC 3.1.3.5). Catalysed by 5'-nucleotidase: JGS08_16495; 5'/3'-nucleotidase: surE.
- Dihydrofolate <=> Folate. Dihydrofolate + NAD+ <=> Folate + NADH + H+ (R02235, EC 1.5.1.3). Catalysed by dihydrofolate reductase: JGS08_01175.
- Folate <=> Tetrahydrofolate. Tetrahydrofolate + 2 NAD+ <=> Folate + 2 NADH + 2 H+ (R00937, EC 1.5.1.3). Catalysed by dihydrofolate reductase: JGS08_01175.
- Tetrahydrofolate <=> 10-Formyltetrahydrofolate. 10-Formyltetrahydrofolate + H2O <=> Formate + Tetrahydrofolate (R00944, EC 3.5.1.10). Catalysed by formyltetrahydrofolate deformylase: purU (JGS08_01270), purU (JGS08_15410), purU (JGS08_21075).
- Folinic acid <=> 5,10-Methenyltetrahydrofolate. ATP + Folinic acid + H+ <=> ADP + Orthophosphate + 5,10-Methenyltetrahydrofolate (R02301, EC 6.3.3.2). Catalysed by 5-formyltetrahydrofolate cyclo-ligase: JGS08_00950.
- Tetrahydrofolate <=> 10-Formyltetrahydrofolate. L-Methionyl-tRNA + 10-Formyltetrahydrofolate <=> Tetrahydrofolate + N-Formylmethionyl-tRNA (R03940, EC 2.1.2.9). Catalysed by methionyl-tRNA formyltransferase: fmt (JGS08_26915).
- Tetrahydrofolate <=> 5,10-Methenyltetrahydrofolate. 5'-Phosphoribosylglycinamide + 5,10-Methenyltetrahydrofolate + H2O <=> 5'-Phosphoribosyl-N-formylglycinamide + Tetrahydrofolate (R04326, EC 2.1.2.2). Catalysed by phosphoribosylglycinamide formyltransferase 1: purN.
- Folate <=> Tetrahydrofolate. Tetrahydrofolate + 2 NADP+ <=> Folate + 2 NADPH + 2 H+ (R00940, EC 1.5.1.3). Catalysed by dihydrofolate reductase: JGS08_01175.
- Dihydrofolate <=> Folate. Dihydrofolate + NADP+ <=> Folate + NADPH + H+ (R02236, EC 1.5.1.3). Catalysed by dihydrofolate reductase: JGS08_01175.
- Thiosulfate <=> Sulfite. Thiosulfate + Cyanide ion <=> Sulfite + Thiocyanate (R01931, EC 2.8.1.1). Catalysed by thiosulfate/3-mercaptopyruvate sulfurtransferase: JGS08_01090; thiosulfate sulfurtransferase: glpE (JGS08_01920).
- P1,P4-Bis(5'-adenosyl)tetraphosphate <=> ADP. P1,P4-Bis(5'-adenosyl)tetraphosphate + H2O <=> 2 ADP (R00125, EC 3.6.1.41). Catalysed by bis(5'-nucleosyl)-tetraphosphatase (symmetrical): JGS08_01925.
- AMP <=> Adenine. AMP + H2O <=> Adenine + D-Ribose 5-phosphate (R00182, EC 3.2.2.4). Catalysed by AMP nucleosidase: amn (JGS08_02810); pyrimidine/purine-5'-nucleotide nucleosidase: JGS08_18205.
- Adenosine <=> Adenine. Adenosine + Orthophosphate <=> Adenine + alpha-D-Ribose 1-phosphate (R01561, EC 2.4.2.1). Catalysed by purine-nucleoside/S-methyl-5'-thioadenosine phosphorylase / adenosine deaminase: pgeF; purine/pyrimidine-nucleoside phosphorylase: JGS08_17680.
- AMP <=> Adenine. AMP + Diphosphate <=> Adenine + 5-Phospho-alpha-D-ribose 1-diphosphate (R00190, EC 2.4.2.7). Catalysed by adenine phosphoribosyltransferase: JGS08_17830.
- ATP <=> AMP. ATP + H2O <=> AMP + Diphosphate (R00087, EC 3.6.1.9). Catalysed by nucleoside triphosphate diphosphatase: mazG.
- ATP <=> 3',5'-Cyclic AMP. ATP <=> 3',5'-Cyclic AMP + Diphosphate (R00089, EC 4.6.1.1). Catalysed by adenylate cyclase, class 1: JGS08_25385.
- 3',5'-Cyclic AMP <=> AMP. 3',5'-Cyclic AMP + H2O <=> AMP (R00191, EC 3.1.4.53). Catalysed by 3',5'-cyclic-AMP phosphodiesterase: JGS08_01690, cpdA (JGS08_23735).
- dATP <=> dADP. dATP + Pyruvate <=> dADP + Phosphoenolpyruvate (R01138, EC 2.7.1.40). Catalysed by pyruvate kinase: pyk.
- dADP <=> dAMP. ATP + dAMP <=> ADP + dADP (R01547, EC 2.7.4.3). Catalysed by adenylate kinase: adk.
- dAMP <=> Deoxyadenosine. dAMP + H2O <=> Deoxyadenosine + Orthophosphate (R02088, EC 3.1.3.5). Catalysed by 5'-nucleotidase: JGS08_16495; 5'/3'-nucleotidase: surE.
- Dimethyl sulfone <=> Methanesulfonic acid. Dimethyl sulfone + 2 Reduced FMN + 2 Oxygen <=> Methanesulfonic acid + Formaldehyde + 2 FMN + 2 H2O (R10203, EC 1.14.14.35). Catalysed by dimethylsulfone monooxygenase: sfnG (JGS08_15145).
- Methanesulfonic acid <=> Sulfite. Methanesulfonic acid + Reduced FMN + Oxygen <=> FMN + Sulfite + H2O + Formaldehyde (R10206, EC 1.14.14.34, 1.14.14.5). Catalysed by FMN reductase: ssuE (JGS08_10730); alkanesulfonate monooxygenase: JGS08_06820, ssuD (JGS08_10665).
- L-Methionine <=> L-Methionine S-oxide. L-Methionine + Thioredoxin disulfide + H2O <=> L-Methionine S-oxide + Thioredoxin (R02025, EC 1.8.4.14). Catalysed by L-methionine (R)-S-oxide reductase: JGS08_06745.
- Cob(I)yrinate a,c diamide <=> Adenosyl cobyrinate a,c diamide. Cob(I)yrinate a,c diamide + ATP <=> Adenosyl cobyrinate a,c diamide + Triphosphate (R05220, EC 2.5.1.17). Catalysed by cob(I)alamin adenosyltransferase: JGS08_21415; cob(I)alamin adenosyltransferase: cobO.
- 1-(5'-Phosphoribosyl)-5-amino-4-imidazolecarboxamide <=> 5-Amino-4-imidazolecarboxyamide. 1-(5'-Phosphoribosyl)-5-amino-4-imidazolecarboxamide + Diphosphate <=> 5-Amino-4-imidazolecarboxyamide + 5-Phospho-alpha-D-ribose 1-diphosphate (R04378, EC 2.4.2.7). Catalysed by adenine phosphoribosyltransferase: JGS08_17830.
- Hypoxanthine <=> Adenine. Adenine + H2O <=> Hypoxanthine + Ammonia (R01244, EC 3.5.4.2). Catalysed by adenine deaminase: JGS08_22625.
- IMP <=> Hypoxanthine. IMP + Diphosphate <=> Hypoxanthine + 5-Phospho-alpha-D-ribose 1-diphosphate (R01132, EC 2.4.2.8). Catalysed by hypoxanthine phosphoribosyltransferase: JGS08_05245.
- Dimethylallyl diphosphate <=> tRNA containing 6-isopentenyladenosine. Dimethylallyl diphosphate + tRNA adenine <=> Diphosphate + tRNA containing 6-isopentenyladenosine (R01122, EC 2.5.1.75). Catalysed by tRNA dimethylallyltransferase: miaA (JGS08_23625).
- 3-Methyl-2-oxobutanoic acid <=> L-Valine. L-Valine + Pyruvate <=> 3-Methyl-2-oxobutanoic acid + L-Alanine (R01215, EC 2.6.1.66). Catalysed by alanine-synthesizing transaminase: JGS08_06720.
- alpha-D-Glucose <=> D-Fructose (R00878, EC 5.3.1.5). Catalysed by xylose isomerase: xylA (JGS08_12465).
- D-Fructose <=> D-Fructose 6-phosphate. ATP + D-Fructose <=> ADP + D-Fructose 6-phosphate (R00760, EC 2.7.1.4). Catalysed by fructokinase: JGS08_14060.
- D-Fructose 1-phosphate <=> Glycerone phosphate. D-Fructose 1-phosphate <=> Glycerone phosphate + D-Glyceraldehyde (R02568, EC 4.1.2.13). Catalysed by fructose-bisphosphate aldolase, class II: fba.
- D-Fructose 1-phosphate <=> D-Fructose 1,6-bisphosphate. ATP + D-Fructose 1-phosphate <=> ADP + D-Fructose 1,6-bisphosphate (R13203, EC 2.7.1.56). Catalysed by 1-phosphofructokinase: pfkB (JGS08_04370).
- D-Fructose <=> D-Fructose 1-phosphate. Protein N(pi)-phospho-L-histidine + D-Fructose <=> Protein histidine + D-Fructose 1-phosphate (R03232, EC 2.7.1.202). Catalysed by fructose PTS system EIIBC or EIIC component: JGS08_04375.
- alpha-D-Glucose <=> beta-D-Glucose (R01602, EC 5.1.3.3). Catalysed by aldose 1-epimerase: JGS08_04770, JGS08_14375.
- beta-D-Glucose <=> beta-D-Glucose 6-phosphate. ATP + beta-D-Glucose <=> ADP + beta-D-Glucose 6-phosphate (R01600, EC 2.7.1.2). Catalysed by glucokinase: JGS08_19290.
- CTP <=> CMP. CTP + H2O <=> CMP + Diphosphate (R00515, EC 3.6.1.9, 3.6.1.-). Catalysed by nucleoside triphosphate diphosphatase: mazG; nucleoside triphosphate pyrophosphatase: maf (JGS08_21770).
- CMP <=> Cytosine. CMP + H2O <=> Cytosine + D-Ribose 5-phosphate (R00510, EC 3.2.2.10). Catalysed by pyrimidine/purine-5'-nucleotide nucleosidase: JGS08_18205.
- CMP <=> Cytidine. CMP + H2O <=> Cytidine + Orthophosphate (R00511, EC 3.1.3.5). Catalysed by 5'-nucleotidase: JGS08_16495; 5'/3'-nucleotidase: surE.
- Uracil <=> Cytosine. Cytosine + H2O <=> Uracil + Ammonia (R00974, EC 3.5.4.1). Catalysed by cytosine/creatinine deaminase: JGS08_05815.
- Cytidine <=> Cytosine. Cytidine + Orthophosphate <=> Cytosine + alpha-D-Ribose 1-phosphate (R02296, EC 2.4.2.2). Catalysed by purine/pyrimidine-nucleoside phosphorylase: JGS08_17680.
- CDP <=> CMP. ATP + CMP <=> ADP + CDP (R00512, EC 2.7.4.25). Catalysed by CMP/dCMP kinase: cmk (JGS08_06540).
- dCTP <=> dUTP. dCTP + H2O <=> dUTP + Ammonia (R02325, EC 3.5.4.13). Catalysed by dCTP deaminase: JGS08_20080.
- dUDP <=> dUMP. ATP + dUMP <=> ADP + dUDP (R02098, EC 2.7.4.9). Catalysed by dTMP kinase: JGS08_09020.
- L-Serine <=> Dehydroalanine. L-Serine <=> Dehydroalanine + H2O (R00590, EC 4.3.1.17). Catalysed by L-serine dehydratase: JGS08_18330.
- L-Serine <=> 5,10-Methylenetetrahydromethanopterin. L-Serine + 5,6,7,8-Tetrahydromethanopterin <=> 5,10-Methylenetetrahydromethanopterin + Glycine + H2O (R09099, EC 2.1.2.1). Catalysed by glycine hydroxymethyltransferase: JGS08_01295, JGS08_03555.
- N-Acetyl-D-glucosamine <=> N-Acetyl-alpha-D-glucosamine 1-phosphate. N-Acetyl-D-glucosamine + ATP <=> N-Acetyl-alpha-D-glucosamine 1-phosphate + ADP (R08968, EC 2.7.1.162, 2.7.1.-). Catalysed by N-acetylmuramate 1-kinase: JGS08_01955.
- Chitobiose <=> N-Acetyl-D-glucosamine. Chitobiose + H2O <=> 2 N-Acetyl-D-glucosamine (R00022, EC 3.2.1.52). Catalysed by beta-N-acetylhexosaminidase: nagZ (JGS08_10495).
- Uroporphyrinogen I <=> Coproporphyrinogen I. Uroporphyrinogen I <=> Coproporphyrinogen I + 4 CO2 (R04972, EC 4.1.1.37). Catalysed by uroporphyrinogen decarboxylase: hemE.
- Protoporphyrin <=> Magnesium protoporphyrin. ATP + Protoporphyrin + Magnesium cation + H2O <=> ADP + Orthophosphate + Magnesium protoporphyrin + 2 H+ (R03877, EC 6.6.1.1). Catalysed by magnesium chelatase subunit I: JGS08_11960.
- Heme <=> Heme O. Heme + H2O + trans,trans-Farnesyl diphosphate <=> Heme O + Diphosphate (R07411, EC 2.5.1.141). Catalysed by heme o synthase: cyoE (JGS08_19115).
- Hydroxyproline <=> L-1-Pyrroline-3-hydroxy-5-carboxylate. Hydroxyproline + NAD+ <=> L-1-Pyrroline-3-hydroxy-5-carboxylate + NADH + H+ (R03291, EC 1.5.1.2). Catalysed by pyrroline-5-carboxylate reductase: JGS08_24100.
- Hydroxyproline <=> L-1-Pyrroline-3-hydroxy-5-carboxylate. Hydroxyproline + NADP+ <=> L-1-Pyrroline-3-hydroxy-5-carboxylate + NADPH + H+ (R03293, EC 1.5.1.2). Catalysed by pyrroline-5-carboxylate reductase: JGS08_24100.
- alpha-D-Ribose 1-phosphate <=> D-Ribose 5-phosphate (R01057, EC 5.4.2.2). Catalysed by phosphoglucomutase: JGS08_12315; phosphomannomutase / phosphoglucomutase: JGS08_00140.
- UMP <=> UTP. UTP + H2O <=> UMP + Diphosphate (R00662, EC 3.6.1.9, 3.6.1.-). Catalysed by nucleoside triphosphate diphosphatase: mazG; nucleoside triphosphate pyrophosphatase: maf; UTP pyrophosphatase: JGS08_23930.
- UMP <=> Uridine. UMP + H2O <=> Uridine + Orthophosphate (R00963, EC 3.1.3.5). Catalysed by 5'-nucleotidase: JGS08_16495; 5'/3'-nucleotidase: surE.
- UMP <=> Uracil. UMP + Diphosphate <=> Uracil + 5-Phospho-alpha-D-ribose 1-diphosphate (R00966, EC 2.4.2.9). Catalysed by uracil phosphoribosyltransferase: upp (JGS08_05240); pyrimidine operon attenuation protein / uracil phosphoribosyltransferase: pyrR (JGS08_24065).
- UMP <=> Uracil. UMP + H2O <=> Uracil + D-Ribose 5-phosphate (R12955, EC 3.2.2.10). Catalysed by pyrimidine/purine-5'-nucleotide nucleosidase: JGS08_18205.
- Riboflavin <=> FMN. FMN + H2O <=> Riboflavin + Orthophosphate (R00548, EC 3.1.3.102). Catalysed by FMN hydrolase / 5-amino-6-(5-phospho-D-ribitylamino)uracil phosphatase: JGS08_25430.
- Thiamin diphosphate <=> Thiamin monophosphate. Thiamin diphosphate + H2O <=> Thiamin monophosphate + Orthophosphate (R00615, EC 3.6.1.-). Catalysed by ribosome biogenesis GTPase / thiamine phosphate phosphatase: rsgA.
- Thiamin diphosphate <=> Thiamin triphosphate. Thiamin diphosphate + ADP <=> Thiamin triphosphate + AMP (R11319, EC 2.7.4.3). Catalysed by adenylate kinase: adk.
- Inositol 1-phosphate <=> myo-Inositol. Inositol 1-phosphate + H2O <=> myo-Inositol + Orthophosphate (R01185, EC 3.1.3.25). Catalysed by myo-inositol-1(or 4)-monophosphatase: JGS08_02620, JGS08_18650.
- myo-Inositol <=> 2,4,6/3,5-Pentahydroxycyclohexanone. myo-Inositol + NAD+ <=> 2,4,6/3,5-Pentahydroxycyclohexanone + NADH + H+ (R01183, EC 1.1.1.18). Catalysed by myo-inositol 2-dehydrogenase / D-chiro-inositol 1-dehydrogenase: JGS08_10560, JGS08_20880.
- 2,4,6/3,5-Pentahydroxycyclohexanone <=> 3D-3,5/4-Trihydroxycyclohexane-1,2-dione. 2,4,6/3,5-Pentahydroxycyclohexanone <=> 3D-3,5/4-Trihydroxycyclohexane-1,2-dione + H2O (R02782, EC 4.2.1.44). Catalysed by inosose dehydratase: iolE (JGS08_10535).
- 3D-3,5/4-Trihydroxycyclohexane-1,2-dione <=> 5-Deoxy-D-glucuronate. 3D-3,5/4-Trihydroxycyclohexane-1,2-dione + H2O <=> 5-Deoxy-D-glucuronate (R08603, EC 3.7.1.22). Catalysed by 3D-(3,5/4)-trihydroxycyclohexane-1,2-dione acylhydrolase (decyclizing): iolD (JGS08_10555).
- 5-Deoxy-D-glucuronate <=> 2-Deoxy-5-keto-D-gluconic acid (R08503, EC 5.3.1.30). Catalysed by 5-deoxy-glucuronate isomerase: iolB (JGS08_10540).
- Menaquinone <=> Menaquinol. Menaquinone + H+ + NADH <=> Menaquinol + NAD+ (R02964, EC 1.6.5.2). Catalysed by NAD(P)H dehydrogenase (quinone): JGS08_06445, JGS08_19680; NAD(P)H dehydrogenase (quinone): wrbA (JGS08_06230); NAD(P)H dehydrogenase (quinone): JGS08_14970.
- 4-Hydroxybenzoate <=> 3,4-Dihydroxybenzoate. 4-Hydroxybenzoate + Oxygen + NADPH + H+ <=> 3,4-Dihydroxybenzoate + NADP+ + H2O (R01298, EC 1.14.13.2). Catalysed by p-hydroxybenzoate 3-monooxygenase: pobA (JGS08_18215).
- 2-Polyprenyl-6-methoxyphenol <=> 2-Polyprenyl-6-methoxy-1,4-benzoquinone. 2-Polyprenyl-6-methoxyphenol + Oxygen <=> 2-Polyprenyl-6-methoxy-1,4-benzoquinone + H2O (R08773, EC 1.14.13.-). Catalysed by 2-octaprenyl-6-methoxyphenol hydroxylase: ubiH.
- 2-Polyprenyl-6-methoxy-1,4-benzoquinone <=> 2-Polyprenyl-3-methyl-6-methoxy-1,4-benzoquinone. 2-Polyprenyl-6-methoxy-1,4-benzoquinone + S-Adenosyl-L-methionine <=> 2-Polyprenyl-3-methyl-6-methoxy-1,4-benzoquinone + S-Adenosyl-L-homocysteine (R08774). Catalysed by demethylmenaquinone methyltransferase / 2-methoxy-6-polyprenyl-1,4-benzoquinol methylase: ubiE.
- 2-Polyprenyl-3-methyl-6-methoxy-1,4-benzoquinone <=> 2-Polyprenyl-3-methyl-5-hydroxy-6-methoxy-1,4-benzoquinone. 2-Polyprenyl-3-methyl-6-methoxy-1,4-benzoquinone + Reduced acceptor + Oxygen <=> 2-Polyprenyl-3-methyl-5-hydroxy-6-methoxy-1,4-benzoquinone + Acceptor + H2O (R08775, EC 1.14.13.-). Catalysed by 3-demethoxyubiquinol 3-hydroxylase: coq7.
- Links Ubiquinol and Ubiquinone. 2 Ubiquinol + Oxygen + 4 H+ <=> 2 Ubiquinone + 2 H2O + 4 H+ (R11325, EC 7.1.1.7). Catalysed by cytochrome bd ubiquinol oxidase subunit I: JGS08_03495; cytochrome bd ubiquinol oxidase subunit II: cydB (JGS08_03500).
- Links Ubiquinol and Ubiquinone. 2 Ubiquinol + Oxygen + 8 H+ <=> 2 Ubiquinone + 2 H2O + 8 H+ (R11335, EC 7.1.1.3). Catalysed by cytochrome o ubiquinol oxidase subunit II: cyoA (JGS08_19135); cytochrome o ubiquinol oxidase subunit I: cyoB (JGS08_19130).

This pathway is Metabolic pathways - Pseudomonas cannabina pv. alisalensis.
KEGG pathway pcab01100
